GCA_010669225.1 (dienerlab/2026_strain_course): fatty acid elongation -- saturated
Organism: an organism or community that the file does not name
88 reactions and 6 genes.

reaction | equation | compartment | EC | gene rule | PMID
Dodecanoyl-[acyl-carrier protein]:malonyl-CoA C-acyltransferase(decarboxylating, oxoacyl- and enoyl-reducing) | H+ + NADH + (2E)-Dodecenoyl-[acp] → NAD + Dodecanoyl-ACP | cytosol | 1.3.1.9 | CP048627_1_1223 or CP048627_1_1764 or CP048627_1_573 | -
dodecanoyl-[acyl-carrier-protein]:malonyl-[acyl-carrier-protein] C-acyltransferase (decarboxylating) | H+ + Dodecanoyl-ACP + Malonyl-acyl-carrierprotein- → CO2 + 3-oxotetradecanoyl-acp + ACP | cytosol | 2.3.1.179, 2.3.1.41 | CP048627_1_572 or CP048627_1_575 or CP048627_1_578 | -
(3R)-3-Hydroxytetradecanoyl-[acyl-carrier-protein]:NADP+ oxidoreductase | NADP + HMA ⇌ H+ + NADPH + 3-oxotetradecanoyl-acp | cytosol | 2.3.1.85, 2.3.1.86 | CP048627_1_575 | -
(3R)-3-Hydroxybutanoyl-[acyl-carrier-protein] hydro-lyase | (R)-3-Hydroxybutanoyl-[acyl-carrier protein] → H2O + But-2-enoyl-[acyl-carrier protein] | cytosol | 4.2.1.59 | - | -
Butyryl-[acyl-carrier protein]:malonyl-CoA C-acyltransferase(decarboxylating, oxoacyl- and enoyl-reducing) | H+ + NADH + But-2-enoyl-[acyl-carrier protein] → NAD + Butyryl-ACP | cytosol | 1.3.1.9 | CP048627_1_1223 or CP048627_1_1764 or CP048627_1_573 | -
butyryl-[acyl-carrier protein]:malonyl-[acyl-carrier-protein] C-acyltransferase (decarboxylating) | H+ + Butyryl-ACP + Malonyl-acyl-carrierprotein- → CO2 + 3-Oxohexanoyl-[acp] + ACP | cytosol | 2.3.1.179, 2.3.1.41 | CP048627_1_572 or CP048627_1_575 or CP048627_1_578 | -
(3R)-3-Hydroxyhexanoyl-[acyl-carrier-protein]:NADP+ oxidoreductase | NADP + D-3-Hydroxyhexanoyl-[acp] ⇌ H+ + NADPH + 3-Oxohexanoyl-[acp] | cytosol | 2.3.1.85, 2.3.1.86 | CP048627_1_575 | -
Butyryl-[acyl-carrier protein]:malonyl-CoA C-acyltransferase(decarboxylating, oxoacyl- and enoyl-reducing and thioester-hydrolysing) | H+ + NADPH + But-2-enoyl-[acyl-carrier protein] → NADP + Butyryl-ACP | cytosol | 1.3.1.10, 1.3.1.104, 1.3.1.39 | CP048627_1_1764 or CP048627_1_573 | -
3-hydroxyacyl-[acyl-carrier-protein] dehydratase (n-C4:0) | (R)-3-Hydroxyacyl-[acyl-carrier protein] ⇌ H2O + But-2-enoyl-[acyl-carrier protein] | cytosol | 4.2.1.59 | - | -
(3R)-3-Hydroxybutanoyl-[acyl-carrier-protein] hydro-lyase | D-3-Hydroxyhexanoyl-[acp] ⇌ H2O + (2E)-Hexenoyl-[acp] | cytosol | 2.3.1.85, 2.3.1.86 | CP048627_1_575 | -
Hexanoyl-[acyl-carrier protein]:malonyl-CoA C-acyltransferase(decarboxylating, oxoacyl- and enoyl-reducing) | H+ + NADH + (2E)-Hexenoyl-[acp] → NAD + Hexanoyl-ACP | cytosol | 1.3.1.9 | CP048627_1_1223 or CP048627_1_1764 or CP048627_1_573 | -
hexanoyl-[acyl-carrier protein]:malonyl-[acyl-carrier-protein] C-acyltransferase (decarboxylating) | H+ + Hexanoyl-ACP + Malonyl-acyl-carrierprotein- → CO2 + 3-oxooctanoyl-acp + ACP | cytosol | 2.3.1.179, 2.3.1.41 | CP048627_1_572 or CP048627_1_575 or CP048627_1_578 | -
(3R)-3-Hydroxyoctanoyl-[acyl-carrier-protein]:NADP+ oxidoreductase | NADP + (R)-3-Hydroxyoctanoyl-[acyl-carrier protein] ⇌ H+ + NADPH + 3-oxooctanoyl-acp | cytosol | 2.3.1.85, 2.3.1.86 | CP048627_1_575 | -
Hexanoyl-[acyl-carrier protein]:oxoacyl- and enoyl-reducing and thioester-hydrolysing) | H+ + NADPH + (2E)-Hexenoyl-[acp] → NADP + Hexanoyl-ACP | cytosol | 1.3.1.10, 1.3.1.104, 1.3.1.39 | CP048627_1_1764 or CP048627_1_573 | -
(3R)-3-Hydroxypalmitoyl-[acyl-carrier-protein] hydro-lyase | R-3-hydroxypalmitoyl-acyl-carrierprotein- ⇌ H2O + (2E)-Hexadecenoyl-[acp] | cytosol | 2.3.1.85, 2.3.1.86 | CP048627_1_575 | -
Hexadecanoyl-[acyl-carrier protein]:malonyl-CoA C-acyltransferase(decarboxylating, oxoacyl- and enoyl-reducing) | H+ + NADH + (2E)-Hexadecenoyl-[acp] → NAD + hexadecanoyl-acp | cytosol | 1.3.1.9 | CP048627_1_1223 or CP048627_1_1764 or CP048627_1_573 | -
Hexadecanoyl-[acyl-carrier protein:malonyl-CoA C-acyltransferase(decarboxylating, oxoacyl- and enoyl-reducing and thioester-hydrolysing) | H+ + NADPH + (2E)-Hexadecenoyl-[acp] → NADP + hexadecanoyl-acp | cytosol | 1.3.1.10, 1.3.1.104, 1.3.1.39 | CP048627_1_1764 or CP048627_1_573 | -
trans hexadecenoyl-[acp] reductase | H+ + NADH + (2E)-Hexadecenoyl-[acp] → NAD + Palmitoyl-ACP | cytosol | 1.3.1.9 | CP048627_1_1223 or CP048627_1_1764 or CP048627_1_573 | -
3-oxoacyl-[acyl-carrier-protein] synthase (n-C18:0) | H+ + Malonyl-acyl-carrierprotein- + Palmitoyl-ACP → CO2 + ACP + 3-Oxooctadecanoyl-[acyl-carrier protein] | cytosol | 2.3.1.179, 2.3.1.41 | CP048627_1_578 | -
3-oxoacyl-[acyl-carrier-protein] reductase (n-C18:0) | H+ + NADPH + 3-Oxooctadecanoyl-[acyl-carrier protein] ⇌ NADP + R-3-Hydroxyoctadecanoyl-acyl-carrierprotein- | cytosol | 1.1.1.100 | - | -
3-hydroxyacyl-[acyl-carrier-protein] dehydratase (n-C18:0) | R-3-Hydroxyoctadecanoyl-acyl-carrierprotein- → H2O + trans-octadec-2-enoyl-[acyl-carrier protein] | cytosol | 4.2.1.59 | - | -
trans hexadecenoyl-[acp] reductase (NADPH, B-specific) | H+ + NADPH + (2E)-Hexadecenoyl-[acp] ⇌ NADP + Palmitoyl-ACP | cytosol | 1.3.1.10, 1.3.1.104, 1.3.1.39 | CP048627_1_1764 or CP048627_1_573 | -
(3R)-3-Hydroxybutanoyl-[acyl-carrier-protein] hydro-lyase | (R)-3-Hydroxyoctanoyl-[acyl-carrier protein] → H2O + (2E)-Octenoyl-[acp] | cytosol | 2.3.1.85, 2.3.1.86 | CP048627_1_575 | -
Octanoyl-[acyl-carrier protein]:malonyl-CoA C-acyltransferase(decarboxylating, oxoacyl- and enoyl-reducing) | H+ + NADH + (2E)-Octenoyl-[acp] → NAD + Octanoyl-ACP | cytosol | 1.3.1.9 | CP048627_1_1223 or CP048627_1_1764 or CP048627_1_573 | -
Octanoyl-[acyl-carrier protein]:malonyl-[acyl-carrier-protein] C-acyltransferase (decarboxylating) | H+ + Octanoyl-ACP + Malonyl-acyl-carrierprotein- → CO2 + 3-oxodecanoyl-acp + ACP | cytosol | 2.3.1.179, 2.3.1.41 | CP048627_1_572 or CP048627_1_575 or CP048627_1_578 | -
(3R)-3-Hydroxydecanoyl-[acyl-carrier-protein]:NADP+ oxidoreductase | H+ + NADPH + 3-oxodecanoyl-acp → NADP + (R)-3-Hydroxydecanoyl-[acyl-carrier protein] | cytosol | 2.3.1.85, 2.3.1.86 | CP048627_1_575 | -
(3R)-3-Hydroxybutanoyl-[acyl-carrier-protein] hydro-lyase | (R)-3-Hydroxydecanoyl-[acyl-carrier protein] ⇌ H2O + (2E)-Decenoyl-[acp] | cytosol | 2.3.1.85, 2.3.1.86 | CP048627_1_575 | -
Decanoyl-[acyl-carrier protein]:malonyl-CoA C-acyltransferase(decarboxylating, oxoacyl- and enoyl-reducing) | H+ + NADH + (2E)-Decenoyl-[acp] → NAD + Decanoyl-ACP | cytosol | 1.3.1.9 | CP048627_1_1223 or CP048627_1_1764 or CP048627_1_573 | -
Decanoyl-[acyl-carrier protein]:malonyl-[acyl-carrier-protein] C-acyltransferase (decarboxylating) | H+ + Decanoyl-ACP + Malonyl-acyl-carrierprotein- → CO2 + 3-oxododecanoyl-acp + ACP | cytosol | 2.3.1.179, 2.3.1.41 | CP048627_1_572 or CP048627_1_575 or CP048627_1_578 | -
(3R)-3-Hydroxydodecanoyl-[acyl-carrier-protein]:NADP+ oxidoreductase | NADP + D-3-Hydroxydodecanoyl-[acp] ⇌ H+ + NADPH + 3-oxododecanoyl-acp | cytosol | 2.3.1.85, 2.3.1.86 | CP048627_1_575 | -
Decanoyl-[acyl-carrier protein]:malonyl-CoA C-acyltransferase(decarboxylating, oxoacyl- and enoyl-reducing and thioester-hydrolysing) | H+ + NADPH + (2E)-Decenoyl-[acp] → NADP + Decanoyl-ACP | cytosol | 1.3.1.10, 1.3.1.104, 1.3.1.39 | CP048627_1_1764 or CP048627_1_573 | -
Octanoyl-[acyl-carrier protein]:malonyl-CoA C-acyltransferase(decarboxylating, oxoacyl- and enoyl-reducing and thioester-hydrolysing) | H+ + NADPH + (2E)-Octenoyl-[acp] → NADP + Octanoyl-ACP | cytosol | 1.3.1.10, 1.3.1.104, 1.3.1.39 | CP048627_1_1764 or CP048627_1_573 | -
(3R)-3-Hydroxypalmitoyl-[acyl-carrier-protein] hydro-lyase | HMA ⇌ H2O + (2E)-Tetradecenoyl-[acp] | cytosol | 2.3.1.85, 2.3.1.86 | CP048627_1_575 | -
Tetradecanoyl-[acyl-carrier protein]:malonyl-CoA C-acyltransferase(decarboxylating, oxoacyl- and enoyl-reducing) | H+ + NADH + (2E)-Tetradecenoyl-[acp] → NAD + Myristoyl-ACP | cytosol | 1.3.1.9 | CP048627_1_1223 or CP048627_1_1764 or CP048627_1_573 | -
Tetradecanoyl-[acyl-carrier protein]:malonyl-[acyl-carrier-protein] C-acyltransferase (decarboxylating) | H+ + Myristoyl-ACP + Malonyl-acyl-carrierprotein- → CO2 + 3-oxohexadecanoyl-acp + ACP | cytosol | 2.3.1.179, 2.3.1.41 | CP048627_1_572 or CP048627_1_575 or CP048627_1_578 | -
(3R)-3-Hydroxypalmitoyl-[acyl-carrier-protein]:NADP+ oxidoreductase | NADP + R-3-hydroxypalmitoyl-acyl-carrierprotein- ⇌ H+ + NADPH + 3-oxohexadecanoyl-acp | cytosol | 2.3.1.85, 2.3.1.86 | CP048627_1_575 | -
Tetradecanoyl-[acyl-carrier protein]:malonyl-CoA C-acyltransferase(decarboxylating, oxoacyl- and enoyl-reducing and thioester-hydrolysing) | H+ + NADPH + (2E)-Tetradecenoyl-[acp] → NADP + Myristoyl-ACP | cytosol | 1.3.1.10, 1.3.1.104, 1.3.1.39 | CP048627_1_1764 or CP048627_1_573 | -
(3R)-3-Hydroxybutanoyl-[acyl-carrier protein]:NADP+ oxidoreductase | NADP + (R)-3-Hydroxybutanoyl-[acyl-carrier protein] ⇌ H+ + NADPH + Acetoacetyl-ACP | cytosol | 2.3.1.85, 2.3.1.86 | CP048627_1_575 | -
Acyl-[acyl-carrier-protein]:malonyl-[acyl-carrier-protein] C-acyltransferase (decarboxylating) | H+ + Malonyl-acyl-carrierprotein- + Acetyl-ACP → CO2 + Acetoacetyl-ACP + ACP | cytosol | 2.3.1.179, 2.3.1.41 | CP048627_1_572 or CP048627_1_575 or CP048627_1_578 | -
Dodecanoyl-[acyl-carrier protein]: malonyl-CoA C-acyltransferase(decarboxylating, oxoacyl- and enoyl-reducing and thioester-hydrolysing) | H+ + NADPH + (2E)-Dodecenoyl-[acp] → NADP + Dodecanoyl-ACP | cytosol | 1.3.1.10, 1.3.1.104, 1.3.1.39 | CP048627_1_1764 or CP048627_1_573 | -
4-methyl-3-oxo-hexanoyl-ACP:NADP+ oxidoreductase | H+ + NADPH + 4-methyl-3-oxo-hexanoyl-ACP ⇌ NADP + 4-methyl-3-hydroxy-hexanoyl-ACP | cytosol | 1.1.1.100 | - | -
6-methyl-3-oxo-octanoyl-ACP:NADP+ oxidoreductase | H+ + NADPH + 6-methyl-3-oxo-octanoyl-ACP ⇌ NADP + 6-methyl-3-hydroxy-octanoyl-ACP | cytosol | 1.1.1.100 | - | -
8-methyl-3-oxo-decanoyl-ACP:NADP+ oxidoreductase | H+ + NADPH + 8-methyl-3-oxo-decanoyl-ACP ⇌ NADP + 8-methyl-3-hydroxy-decanoyl-ACP | cytosol | 1.1.1.100 | - | -
10-methyl-3-oxo-dodecanoyl-ACP:NADP+ oxidoreductase | H+ + NADPH + 10-methyl-3-oxo-dodecanoyl-ACP ⇌ NADP + 10-methyl-3-hydroxy-dodecanoyl-ACP | cytosol | 1.1.1.100 | - | -
12-methyl-3-oxo-tetra-decanoyl-ACP:NADP+ oxidoreductase | H+ + NADPH + 12-methyl-3-oxo-tetra-decanoyl-ACP ⇌ NADP + 12-methyl-3-hydroxy-tetra-decanoyl-ACP | cytosol | 1.1.1.100 | - | -
14-methyl-3-oxo-hexa-decanoyl-ACP:NADP+ oxidoreductase | H+ + NADPH + 14-methyl-3-oxo-hexa-decanoyl-ACP ⇌ NADP + 14-methyl-3-hydroxy-hexa-decanoyl-ACP | cytosol | 1.1.1.100 | - | -
5-methyl-3-oxo-hexanoyl-ACP:NADP+ oxidoreductase | H+ + NADPH + 5-methyl-3-oxo-hexanoyl-ACP ⇌ NADP + 5-methyl-3-hydroxy-hexanoyl-ACP | cytosol | 1.1.1.100 | - | -
7-methyl-3-oxo-octanoyl-ACP:NADP+ oxidoreductase | H+ + NADPH + 7-methyl-3-oxo-octanoyl-ACP ⇌ NADP + 7-methyl-3-hydroxy-octanoyl-ACP | cytosol | 1.1.1.100 | - | -
9-methyl-3-oxo-decanoyl-ACP:NADP+ oxidoreductase | H+ + NADPH + 9-methyl-3-oxo-decanoyl-ACP ⇌ NADP + 9-methyl-3-hydroxy-decanoyl-ACP | cytosol | 1.1.1.100 | - | -
11-methyl-3-oxo-dodecanoyl-ACP:NADP+ oxidoreductase | H+ + NADPH + 11-methyl-3-oxo-dodecanoyl-ACP ⇌ NADP + 11-methyl-3-hydroxy-dodecanoyl-ACP | cytosol | 1.1.1.100 | - | -
13-methyl-3-oxo-tetra-decanoyl-ACP:NADP+ oxidoreductase | H+ + NADPH + 13-methyl-3-oxo-tetra-decanoyl-ACP ⇌ NADP + 13-methyl-3-hydroxy-tetra-decanoyl-ACP | cytosol | 1.1.1.100 | - | -
15-methyl-3-oxo-hexa-decanoyl-ACP:NADP+ oxidoreductase | H+ + NADPH + 15-methyl-3-oxo-hexa-decanoyl-ACP ⇌ NADP + 15-methyl-3-hydroxy-hexa-decanoyl-ACP | cytosol | 1.1.1.100 | - | -
4-methyl-3-oxo-pentanoyl-ACP:NADP+ oxidoreductase | H+ + NADPH + 4-methyl-3-oxo-pentanoyl-ACP ⇌ NADP + 4-methyl-3-hydroxy-pentanoyl-ACP | cytosol | 1.1.1.100 | - | -
6-methyl-3-oxo-heptanoyl-ACP:NADP+ oxidoreductase | H+ + NADPH + 6-methyl-3-oxo-heptanoyl-ACP ⇌ NADP + 6-methyl-3-hydroxy-heptanoyl-ACP | cytosol | 1.1.1.100 | - | -
8-methyl-3-oxo-nonanoyl-ACP:NADP+ oxidoreductase | H+ + NADPH + 8-methyl-3-oxo-nonanoyl-ACP ⇌ NADP + 8-methyl-3-hydroxy-nonanoyl-ACP | cytosol | 1.1.1.100 | - | -
10-methyl-3-oxo-undecanoyl-ACP:NADP+ oxidoreductase | H+ + NADPH + 10-methyl-3-oxo-undecanoyl-ACP ⇌ NADP + 10-methyl-3-hydroxy-undecanoyl-ACP | cytosol | 1.1.1.100 | - | -
12-methyl-3-oxo-tridecanoyl-ACP:NADP+ oxidoreductase | H+ + NADPH + 12-methyl-3-oxo-tridecanoyl-ACP ⇌ NADP + 12-methyl-3-hydroxy-tridecanoyl-ACP | cytosol | 1.1.1.100 | - | -
14-methyl-3-oxo-pentadecanoyl-ACP:NADP+ oxidoreductase | H+ + NADPH + 14-methyl-3-oxo-pentadecanoyl-ACP ⇌ NADP + 14-methyl-3-hydroxy-pentadecanoyl-ACP | cytosol | 1.1.1.100 | - | -
3-Hydroxyoctodecanoyl-ACP:NADP+ oxidoreductase | H+ + NADPH + 3-Oxooctodecanoyl-ACP ⇌ NADP + 3-Hydroxyoctodecanoyl-ACP | cytosol | 1.1.1.100 | - | -
acyl-[acyl-carrier-protein]:NAD+ oxidoreductase | H+ + NADH + trans-2,3-Dehydroacyl-[acyl-carrier protein] → NAD + Acyl-[acyl-carrier protein] | cytosol | 1.3.1.9 | CP048627_1_1223 or CP048627_1_1764 or CP048627_1_573 | -
Acyl-[acyl-carrier protein]:NADP+ oxidoreductase (A-specific) | H+ + NADPH + trans-2,3-Dehydroacyl-[acyl-carrier protein] → NADP + Acyl-[acyl-carrier protein] | cytosol | 1.3.1.10, 1.3.1.104, 1.3.1.39 | CP048627_1_1764 or CP048627_1_573 | -
(3R)-3-Hydroxypalmitoyl-[acyl-carrier protein] hydro-lyase | R-3-hydroxypalmitoyl-acyl-carrierprotein- ⇌ H2O + 2-Hexadecenoyl-[acyl-carrier protein] | cytosol | 4.2.1.59 | - | -
rxn07579 | H+ + NADH + (2E)-Octadecenoyl-[acp] → NAD + Stearoyl-[acyl-carrier protein] | cytosol | 1.3.1.9 | CP048627_1_1223 or CP048627_1_1764 or CP048627_1_573 | -
3-oxoacyl-[acyl-carrier-protein] synthase (n-C12:1) | H+ + Malonyl-acyl-carrierprotein- + cis-dec-3-enoyl-[acyl-carrier protein] → CO2 + ACP + 3-oxo-cis-dodec-5-enoyl-[acyl-carrier protein] | cytosol | 2.3.1.179, 2.3.1.41 | CP048627_1_578 | -
3-oxoacyl-[acyl-carrier-protein] reductase (n-C12:1) | H+ + NADPH + 3-oxo-cis-dodec-5-enoyl-[acyl-carrier protein] ⇌ NADP + (R)-3-hydroxy-cis-dodec-5-enoyl-[acyl-carrier protein] | cytosol | 1.1.1.100 | - | -
3-hydroxyacyl-[acyl-carrier-protein] dehydratase (n-C12:1) | (R)-3-hydroxy-cis-dodec-5-enoyl-[acyl-carrier protein] → H2O + trans-3-cis-5-dodecenoyl-[acyl-carrier protein] | cytosol | 4.2.1.59 | - | -
enoyl-[acyl-carrier-protein] reductase (NADH) (n-C12:1) | H+ + NADH + trans-3-cis-5-dodecenoyl-[acyl-carrier protein] ⇌ NAD + cis-dodec-5-enoyl-[acyl-carrier protein] | cytosol | 1.3.1.9 | CP048627_1_1223 or CP048627_1_1764 or CP048627_1_573 | -
3-oxoacyl-[acyl-carrier-protein] synthase (n-C14:1) | H+ + Malonyl-acyl-carrierprotein- + cis-dodec-5-enoyl-[acyl-carrier protein] → CO2 + ACP + 3-oxo-cis-myristol-7-eoyl-[acyl-carrier protein] | cytosol | 2.3.1.179, 2.3.1.41 | CP048627_1_578 | -
3-oxoacyl-[acyl-carrier-protein] reductase (n-C14:1) | H+ + NADPH + 3-oxo-cis-myristol-7-eoyl-[acyl-carrier protein] ⇌ NADP + (R)-3-hydroxy-cis-myristol-7-eoyl-[acyl-carrier protein] | cytosol | 1.1.1.100 | - | -
3-hydroxyacyl-[acyl-carrier-protein] dehydratase (n-C14:1) | (R)-3-hydroxy-cis-myristol-7-eoyl-[acyl-carrier protein] → H2O + trans-3-cis-7-myristoleoyl-[acyl-carrier protein] | cytosol | 4.2.1.59 | - | -
enoyl-[acyl-carrier-protein] reductase (NADH) (n-C14:1) | H+ + NADH + trans-3-cis-7-myristoleoyl-[acyl-carrier protein] ⇌ NAD + Tetradecenoyl-ACP | cytosol | 1.3.1.9 | CP048627_1_1223 or CP048627_1_1764 or CP048627_1_573 | -
3-oxoacyl-[acyl-carrier-protein] synthase (n-C16:1) | H+ + Malonyl-acyl-carrierprotein- + Tetradecenoyl-ACP → CO2 + ACP + 3-oxo-cis-palm-9-eoyl-[acyl-carrier protein] | cytosol | 2.3.1.179, 2.3.1.41 | CP048627_1_578 | -
3-oxoacyl-[acyl-carrier-protein] reductase (n-C16:1) | H+ + NADPH + 3-oxo-cis-palm-9-eoyl-[acyl-carrier protein] ⇌ NADP + (R)-3-hydroxy-cis-palm-9-eoyl-[acyl-carrier protein] | cytosol | 1.1.1.100 | - | -
3-hydroxyacyl-[acyl-carrier-protein] dehydratase (n-C16:1) | (R)-3-hydroxy-cis-palm-9-eoyl-[acyl-carrier protein] → H2O + trans-3-cis-9-palmitoleoyl-[acyl-carrier protein] | cytosol | 4.2.1.59 | - | -
enoyl-[acyl-carrier-protein] reductase (NADH) (n-C16:1) | H+ + NADH + trans-3-cis-9-palmitoleoyl-[acyl-carrier protein] ⇌ NAD + Hexadecenoyl-ACP | cytosol | 1.3.1.9 | CP048627_1_1223 or CP048627_1_1764 or CP048627_1_573 | -
3-oxoacyl-[acyl-carrier-protein] synthase (n-C18:1) | H+ + Malonyl-acyl-carrierprotein- + Hexadecenoyl-ACP → CO2 + ACP + 3-oxo-cis-vacc-11-enoyl-[acyl-carrier protein] | cytosol | 2.3.1.179, 2.3.1.41 | CP048627_1_578 | -
3-oxoacyl-[acyl-carrier-protein] reductase (n-C18:1) | H+ + NADPH + 3-oxo-cis-vacc-11-enoyl-[acyl-carrier protein] ⇌ NADP + (R)-3-hydroxy-cis-vacc-11-enoyl-[acyl-carrier protein] | cytosol | 1.1.1.100 | - | -
3-hydroxyacyl-[acyl-carrier-protein] dehydratase (n-C18:1) | (R)-3-hydroxy-cis-vacc-11-enoyl-[acyl-carrier protein] → H2O + trans-3-cis-11-vacceoyl-[acyl-carrier protein] | cytosol | 4.2.1.59 | - | -
enoyl-[acyl-carrier-protein] reductase (NADH) (n-C18:1) | H+ + NADH + trans-3-cis-11-vacceoyl-[acyl-carrier protein] ⇌ NAD + Octadecenoyl-ACP | cytosol | 1.3.1.9 | CP048627_1_1223 or CP048627_1_1764 or CP048627_1_573 | -
enoyl-[acyl-carrier-protein] reductase (NADPH) (n-C18:1) | H+ + NADPH + trans-3-cis-11-vacceoyl-[acyl-carrier protein] ⇌ NADP + Octadecenoyl-ACP | cytosol | 1.3.1.10, 1.3.1.104, 1.3.1.39 | CP048627_1_1764 or CP048627_1_573 | -
enoyl-[acyl-carrier-protein] reductase (NADPH) (n-C16:1) | H+ + NADPH + trans-3-cis-9-palmitoleoyl-[acyl-carrier protein] ⇌ NADP + Hexadecenoyl-ACP | cytosol | 1.3.1.10, 1.3.1.104, 1.3.1.39 | CP048627_1_1764 or CP048627_1_573 | -
enoyl-[acyl-carrier-protein] reductase (NADPH) (n-C14:1) | H+ + NADPH + trans-3-cis-7-myristoleoyl-[acyl-carrier protein] ⇌ NADP + Tetradecenoyl-ACP | cytosol | 1.3.1.10, 1.3.1.104, 1.3.1.39 | CP048627_1_1764 or CP048627_1_573 | -
enoyl-[acyl-carrier-protein] reductase (NADPH) (n-C12:1) | H+ + NADPH + trans-3-cis-5-dodecenoyl-[acyl-carrier protein] ⇌ NADP + cis-dodec-5-enoyl-[acyl-carrier protein] | cytosol | 1.3.1.10, 1.3.1.104, 1.3.1.39 | CP048627_1_1764 or CP048627_1_573 | -
b-ketoacyl synthetase (Iso-C14:0) | 12 H+ + 8 NADPH + 4 Malonyl-acyl-carrierprotein- + Iso-C6:0 ACP → 4 H2O + 4 CO2 + 8 NADP + 4 ACP + Iso-C14:0 ACP | cytosol | 2.3.1.179, 2.3.1.41 | CP048627_1_578 | -
b-ketoacyl synthetase (Iso-C15:0) | 12 H+ + 8 NADPH + 4 Malonyl-acyl-carrierprotein- + Iso-C7:0 ACP → 4 H2O + 4 CO2 + 8 NADP + 4 ACP + iso-C15:0 ACP | cytosol | 2.3.1.179, 2.3.1.41 | CP048627_1_578 | -
b-ketoacyl synthetase (C15:0) | 15 H+ + 10 NADPH + 5 Malonyl-acyl-carrierprotein- + Fatty Acid (n-C5:0 ACP) → 5 H2O + 5 CO2 + 10 NADP + 5 ACP + pentadecanoyl-ACP (n-C15:0ACP) | cytosol | 2.3.1.179, 2.3.1.41 | CP048627_1_578 | -
b-ketoacyl synthetase (Iso-C16:0) | 15 H+ + 10 NADPH + 5 Malonyl-acyl-carrierprotein- + Iso-C6:0 ACP → 5 H2O + 5 CO2 + 10 NADP + 5 ACP + Iso-C16:0 ACP | cytosol | 2.3.1.179, 2.3.1.41 | CP048627_1_578 | -
b-ketoacyl synthetase (C17:0) | 18 H+ + 12 NADPH + 6 Malonyl-acyl-carrierprotein- + Fatty Acid (n-C5:0 ACP) → 6 H2O + 6 CO2 + 12 NADP + 6 ACP + heptadecanoyl-ACP (n-C17:0ACP) | cytosol | 2.3.1.179, 2.3.1.41 | CP048627_1_578 | -

Genes: CP048627_1_1223, CP048627_1_1764, CP048627_1_573, CP048627_1_575, CP048627_1_572, CP048627_1_578